Transport, periplasmatic in Escherichia coli KTE44 (part 2 of 5)
Subsystem of AGORA2 Escherichia coli KTE44, a genome-scale metabolic model of Escherichia coli KTE44, version 2.01. It holds 1157 reactions.

216. AM1c-glucuronide (cyclosporine) diffusion extracellular to periplasm
   AM1c-glucuronide (cyclosporine) [extracellular space] <=> AM1c-glucuronide (cyclosporine) [periplasm]

217. Glucuronate transport in via proton symport AM1c-glucuronide (cyclosporine), periplasmatic
   AM1c-glucuronide (cyclosporine) [periplasm] + H+ [periplasm] => AM1c-glucuronide (cyclosporine) [cytosol] + H+ [cytosol]

218. N-(4-Hydroxyphenyl)Propanamide Glucuronide (AM5 Glucuronide) diffusion extracellular to periplasm
   N-(4-Hydroxyphenyl)Propanamide Glucuronide (AM5 Glucuronide) [extracellular space] <=> N-(4-Hydroxyphenyl)Propanamide Glucuronide (AM5 Glucuronide) [periplasm]

219. Glucuronate transport in via proton symport N-(4-Hydroxyphenyl)Propanamide Glucuronide (AM5 Glucuronide), periplasmatic
   N-(4-Hydroxyphenyl)Propanamide Glucuronide (AM5 Glucuronide) [periplasm] + H+ [periplasm] => N-(4-Hydroxyphenyl)Propanamide Glucuronide (AM5 Glucuronide) [cytosol] + H+ [cytosol]

220. beta-glucuronidase reaction product export N-(4-Hydroxyphenyl)Propanamide (AM5), periplasmatic
   N-(4-Hydroxyphenyl)Propanamide (AM5) [cytosol] => N-(4-Hydroxyphenyl)Propanamide (AM5) [periplasm]

221. N-(4-Hydroxyphenyl)Propanamide (AM5) diffusion extracellular to periplasm
   N-(4-Hydroxyphenyl)Propanamide (AM5) [extracellular space] <=> N-(4-Hydroxyphenyl)Propanamide (AM5) [periplasm]

222. Desmethylnoralfentanil Glucuronide (AM6 Glucuronide) diffusion extracellular to periplasm
   Desmethylnoralfentanil Glucuronide (AM6 Glucuronide) [extracellular space] <=> Desmethylnoralfentanil Glucuronide (AM6 Glucuronide) [periplasm]

223. Glucuronate transport in via proton symport Desmethylnoralfentanil Glucuronide (AM6 Glucuronide), periplasmatic
   Desmethylnoralfentanil Glucuronide (AM6 Glucuronide) [periplasm] + H+ [periplasm] => Desmethylnoralfentanil Glucuronide (AM6 Glucuronide) [cytosol] + H+ [cytosol]

224. beta-glucuronidase reaction product export Desmethylnoralfentanil (AM6), periplasmatic
   Desmethylnoralfentanil (AM6) [cytosol] => Desmethylnoralfentanil (AM6) [periplasm]

225. Desmethylnoralfentanil (AM6) diffusion extracellular to periplasm
   Desmethylnoralfentanil (AM6) [extracellular space] <=> Desmethylnoralfentanil (AM6) [periplasm]

226. Carboxylamiodarone Glucuronide (M19) diffusion extracellular to periplasm
   Carboxylamiodarone Glucuronide (M19) [extracellular space] <=> Carboxylamiodarone Glucuronide (M19) [periplasm]

227. Glucuronate transport in via proton symport Carboxylamiodarone Glucuronide (M19), periplasmatic
   Carboxylamiodarone Glucuronide (M19) [periplasm] + H+ [periplasm] => Carboxylamiodarone Glucuronide (M19) [cytosol] + H+ [cytosol]

228. beta-glucuronidase reaction product export Carboxylamiodarone (M12), periplasmatic
   Carboxylamiodarone (M12) [cytosol] => Carboxylamiodarone (M12) [periplasm]

229. Carboxylamiodarone (M12) diffusion extracellular to periplasm
   Carboxylamiodarone (M12) [extracellular space] <=> Carboxylamiodarone (M12) [periplasm]

230. Amiodarone Glucuronide (M16) diffusion extracellular to periplasm
   Amiodarone Glucuronide (M16) [extracellular space] <=> Amiodarone Glucuronide (M16) [periplasm]

231. Glucuronate transport in via proton symport Amiodarone Glucuronide (M16), periplasmatic
   Amiodarone Glucuronide (M16) [periplasm] + H+ [periplasm] => Amiodarone Glucuronide (M16) [cytosol] + H+ [cytosol]

232. beta-glucuronidase reaction product export Amiodarone, periplasmatic
   Amiodarone [cytosol] => Amiodarone [periplasm]

233. Amiodarone diffusion extracellular to periplasm
   Amiodarone [extracellular space] <=> Amiodarone [periplasm]

234. Amantadine M6 Glucuronide diffusion extracellular to periplasm
   Amantadine M6 Glucuronide [extracellular space] <=> Amantadine M6 Glucuronide [periplasm]

235. Glucuronate transport in via proton symport Amantadine M6 Glucuronide, periplasmatic
   Amantadine M6 Glucuronide [periplasm] + H+ [periplasm] => Amantadine M6 Glucuronide [cytosol] + H+ [cytosol]

236. beta-glucuronidase reaction product export Oxidation Product Of M3 M6, periplasmatic
   Oxidation Product Of M3 M6 [cytosol] => Oxidation Product Of M3 M6 [periplasm]

237. Oxidation Product Of M3 M6 diffusion extracellular to periplasm
   Oxidation Product Of M3 M6 [extracellular space] <=> Oxidation Product Of M3 M6 [periplasm]

238. 4-Aminobenzoylglycine Glucuronide diffusion extracellular to periplasm
   4-Aminobenzoylglycine Glucuronide [extracellular space] <=> 4-Aminobenzoylglycine Glucuronide [periplasm]

239. Glucuronate transport in via proton symport 4-Aminobenzoylglycine Glucuronide, periplasmatic
   4-Aminobenzoylglycine Glucuronide [periplasm] + H+ [periplasm] => 4-Aminobenzoylglycine Glucuronide [cytosol] + H+ [cytosol]

240. beta-glucuronidase reaction product export 4-Aminobenzoylglycine, periplasmatic
   4-Aminobenzoylglycine [cytosol] => 4-Aminobenzoylglycine [periplasm]

241. 4-Aminobenzoylglycine diffusion extracellular to periplasm
   4-Aminobenzoylglycine [extracellular space] <=> 4-Aminobenzoylglycine [periplasm]

242. 7-Amino Nitrozepam diffusion extracellular to periplasm
   7-Amino Nitrozepam [extracellular space] <=> 7-Amino Nitrozepam [periplasm]

243. L-arabinose diffusion extracellular to periplasm
   L-arabinose [extracellular space] <=> L-arabinose [periplasm]

244. L-arabinose transport via ABC system, periplasmatic, EC 3.6.3.17
   L-arabinose [periplasm] + ATP [cytosol] + H2O [cytosol] => ADP [cytosol] + L-arabinose [cytosol] + H+ [cytosol] + phosphate [cytosol]

245. L-arabinose transport via proton symport, periplasmatic
   L-arabinose [periplasm] + H+ [periplasm] <=> L-arabinose [cytosol] + H+ [cytosol]

246. Arbutin diffusion extracellular to periplasm
   Arbutin [extracellular space] <=> Arbutin [periplasm]

247. arbutin transport via PEP:Pyr PTS, periplasmatic
   Arbutin [periplasm] + Phosphoenolpyruvate [cytosol] => Arbutin 6-phosphate [cytosol] + Pyruvate [cytosol]

248. L-arginine diffusion extracellular to periplasm
   L-arginine [extracellular space] <=> L-arginine [periplasm]

249. Y+Lat2 Utilized Transport, periplasmatic
   L-arginine [periplasm] + Ornithine [cytosol] <=> L-arginine [cytosol] + Ornithine [periplasm]

250. ornithine transport via ABC system, periplasmatic, EC 3.6.3.21
   ATP [cytosol] + H2O [cytosol] + Ornithine [periplasm] => ADP [cytosol] + H+ [cytosol] + Ornithine [cytosol] + phosphate [cytosol]

251. putrescine/ornithine antiporter, periplasmatic
   Ornithine [cytosol] + Putrescine [periplasm] <=> Ornithine [periplasm] + Putrescine [cytosol]

252. Ornithine diffusion extracellular to periplasm
   Ornithine [extracellular space] <=> Ornithine [periplasm]

253. putrescine excretion (cytosol to extracellular), periplasmatic
   Putrescine [cytosol] => Putrescine [periplasm]

254. Putrescine-ABC transport, periplasmatic, EC 3.6.3.31
   ATP [cytosol] + H2O [cytosol] + Putrescine [periplasm] => ADP [cytosol] + H+ [cytosol] + phosphate [cytosol] + Putrescine [cytosol]

255. putrescine transport in via proton symport, periplasmatic
   H+ [periplasm] + Putrescine [periplasm] => H+ [cytosol] + Putrescine [cytosol]

256. Putrescine diffusion extracellular to periplasm
   Putrescine [extracellular space] <=> Putrescine [periplasm]

257. L-asparagine diffusion extracellular to periplasm
   L-asparagine [extracellular space] <=> L-asparagine [periplasm]

258. L-asparagine reversible transport via proton symport, periplasmatic
   L-asparagine [periplasm] + H+ [periplasm] <=> L-asparagine [cytosol] + H+ [cytosol]

259. arsenite diffusion extracellular to periplasm
   arsenite [extracellular space] <=> arsenite [periplasm]

260. arsenite transport via diffusion, periplasmatic
   arsenite [periplasm] <=> arsenite [cytosol]

261. arsenate diffusion extracellular to periplasm
   arsenate [extracellular space] <=> arsenate [periplasm]

262. Arsenate transport via permease, periplasmatic
   arsenate [periplasm] <=> arsenate [cytosol]

263. L-aspartate diffusion extracellular to periplasm
   L-aspartate [extracellular space] <=> L-aspartate [periplasm]

264. L-aspartate transport via ABC system, periplasmatic, EC 3.6.3.21
   L-aspartate [periplasm] + ATP [cytosol] + H2O [cytosol] => ADP [cytosol] + L-aspartate [cytosol] + H+ [cytosol] + phosphate [cytosol]

265. Aspartate transport via proton symport (2 H) irreversible, periplasmatic
   L-aspartate [periplasm] + 2 H+ [periplasm] => L-aspartate [cytosol] + 2 H+ [cytosol]

266. L-asparate transport via proton symport (3 H), periplasmatic
   L-aspartate [periplasm] + 3 H+ [periplasm] => L-aspartate [cytosol] + 3 H+ [cytosol]

267. beta-glucuronidase reaction product export atorvastatin-acid, periplasmatic
   atorvastatin-acid [cytosol] => atorvastatin-acid [periplasm]

268. atorvastatin-acid diffusion extracellular to periplasm
   atorvastatin-acid [extracellular space] <=> atorvastatin-acid [periplasm]

269. atorvastatin-acyl-glucuronide / G2 diffusion extracellular to periplasm
   atorvastatin-acyl-glucuronide / G2 [extracellular space] <=> atorvastatin-acyl-glucuronide / G2 [periplasm]

270. Glucuronate transport in via proton symport atorvastatin-acyl-glucuronide / G2, periplasmatic
   atorvastatin-acyl-glucuronide / G2 [periplasm] + H+ [periplasm] => atorvastatin-acyl-glucuronide / G2 [cytosol] + H+ [cytosol]

271. atorvastatin-ether-glucuronide -G1 diffusion extracellular to periplasm
   atorvastatin-ether-glucuronide -G1 [extracellular space] <=> atorvastatin-ether-glucuronide -G1 [periplasm]

272. Glucuronate transport in via proton symport atorvastatin-ether-glucuronide -G1, periplasmatic
   atorvastatin-ether-glucuronide -G1 [periplasm] + H+ [periplasm] => atorvastatin-ether-glucuronide -G1 [cytosol] + H+ [cytosol]

273. atorvastatin-lactone-ether-glucuronide / G3 diffusion extracellular to periplasm
   atorvastatin-lactone-ether-glucuronide / G3 [extracellular space] <=> atorvastatin-lactone-ether-glucuronide / G3 [periplasm]

274. Glucuronate transport in via proton symport atorvastatin-lactone-ether-glucuronide / G3, periplasmatic
   atorvastatin-lactone-ether-glucuronide / G3 [periplasm] + H+ [periplasm] => atorvastatin-lactone-ether-glucuronide / G3 [cytosol] + H+ [cytosol]

275. beta-glucuronidase reaction product export atorvastatin-lactone, periplasmatic
   atorvastatin-lactone [cytosol] => atorvastatin-lactone [periplasm]

276. atorvastatin-lactone diffusion extracellular to periplasm
   atorvastatin-lactone [extracellular space] <=> atorvastatin-lactone [periplasm]

277. Bis-(P-Hydroxy-Phenyl)-Pyridyl-2-Methane Glucuronide diffusion extracellular to periplasm
   Bis-(P-Hydroxy-Phenyl)-Pyridyl-2-Methane Glucuronide [extracellular space] <=> Bis-(P-Hydroxy-Phenyl)-Pyridyl-2-Methane Glucuronide [periplasm]

278. Glucuronate transport in via proton symport Bis-(P-Hydroxy-Phenyl)-Pyridyl-2-Methane Glucuronide, periplasmatic
   Bis-(P-Hydroxy-Phenyl)-Pyridyl-2-Methane Glucuronide [periplasm] + H+ [periplasm] => Bis-(P-Hydroxy-Phenyl)-Pyridyl-2-Methane Glucuronide [cytosol] + H+ [cytosol]

279. beta-glucuronidase reaction product export (Bis-(P-Hydroxyphenyl)-Pyridyl-2-Methane, periplasmatic
   (Bis-(P-Hydroxyphenyl)-Pyridyl-2-Methane [cytosol] => (Bis-(P-Hydroxyphenyl)-Pyridyl-2-Methane [periplasm]

280. (Bis-(P-Hydroxyphenyl)-Pyridyl-2-Methane diffusion extracellular to periplasm
   (Bis-(P-Hydroxyphenyl)-Pyridyl-2-Methane [extracellular space] <=> (Bis-(P-Hydroxyphenyl)-Pyridyl-2-Methane [periplasm]

281. beta-glucuronidase reaction product export BILR 355, periplasmatic
   BILR 355 [cytosol] => BILR 355 [periplasm]

282. BILR 355 diffusion extracellular to periplasm
   BILR 355 [extracellular space] <=> BILR 355 [periplasm]

283. BILR M10 diffusion extracellular to periplasm
   BILR M10 [extracellular space] <=> BILR M10 [periplasm]

284. Glucuronate transport in via proton symport BILR M10, periplasmatic
   BILR M10 [periplasm] + H+ [periplasm] => BILR M10 [cytosol] + H+ [cytosol]

285. BILR M12 diffusion extracellular to periplasm
   BILR M12 [extracellular space] <=> BILR M12 [periplasm]

286. Glucuronate transport in via proton symport BILR M12, periplasmatic
   BILR M12 [periplasm] + H+ [periplasm] => BILR M12 [cytosol] + H+ [cytosol]

287. beta-glucuronidase reaction product export BILR M14, periplasmatic
   BILR M14 [cytosol] => BILR M14 [periplasm]

288. BILR M14 diffusion extracellular to periplasm
   BILR M14 [extracellular space] <=> BILR M14 [periplasm]

289. BILR M15 diffusion extracellular to periplasm
   BILR M15 [extracellular space] <=> BILR M15 [periplasm]

290. Glucuronate transport in via proton symport BILR M15, periplasmatic
   BILR M15 [periplasm] + H+ [periplasm] => BILR M15 [cytosol] + H+ [cytosol]

291. BILR M16 diffusion extracellular to periplasm
   BILR M16 [extracellular space] <=> BILR M16 [periplasm]

292. Glucuronate transport in via proton symport BILR M16, periplasmatic
   BILR M16 [periplasm] + H+ [periplasm] => BILR M16 [cytosol] + H+ [cytosol]

293. beta-glucuronidase reaction product export BILR M7, periplasmatic
   BILR M7 [cytosol] => BILR M7 [periplasm]

294. BILR M7 diffusion extracellular to periplasm
   BILR M7 [extracellular space] <=> BILR M7 [periplasm]

295. Bosentan Glucuronide diffusion extracellular to periplasm
   Bosentan Glucuronide [extracellular space] <=> Bosentan Glucuronide [periplasm]

296. Glucuronate transport in via proton symport Bosentan Glucuronide, periplasmatic
   Bosentan Glucuronide [periplasm] + H+ [periplasm] => Bosentan Glucuronide [cytosol] + H+ [cytosol]

297. beta-glucuronidase reaction product export Bosentan, periplasmatic
   Bosentan [cytosol] => Bosentan [periplasm]

298. Bosentan diffusion extracellular to periplasm
   Bosentan [extracellular space] <=> Bosentan [periplasm]

299. Biotin diffusion extracellular to periplasm
   Biotin [extracellular space] <=> Biotin [periplasm]

300. Biotin uptake via permease (reversible), periplasmatic
   Biotin [periplasm] <=> Biotin [cytosol]

301. butanesulfonate diffusion extracellular to periplasm
   butanesulfonate [extracellular space] <=> butanesulfonate [periplasm]

302. butanesulfonate transport via ABC system, periplasmatic
   ATP [cytosol] + butanesulfonate [periplasm] + H2O [cytosol] => ADP [cytosol] + butanesulfonate [cytosol] + H+ [cytosol] + phosphate [cytosol]

303. butyrate diffusion extracellular to periplasm
   Butyrate [extracellular space] <=> Butyrate [periplasm]

304. Butyrate Transport via Proton Symport, Reversible, periplasmatic
   Butyrate [periplasm] + H+ [periplasm] <=> Butyrate [cytosol] + H+ [cytosol]

305. Benzamide transport via proton symport, periplasm
   Benzamide [periplasm] + H+ [periplasm] <=> Benzamide [cytosol] + H+ [cytosol]

306. Benzoic Acid Glucuronide diffusion extracellular to periplasm
   Benzoic Acid Glucuronide [extracellular space] <=> Benzoic Acid Glucuronide [periplasm]

307. Glucuronate transport in via proton symport Benzoic Acid Glucuronide, periplasmatic
   Benzoic Acid Glucuronide [periplasm] + H+ [periplasm] => Benzoic Acid Glucuronide [cytosol] + H+ [cytosol]

308. beta-glucuronidase reaction product export Benzoate, periplasmatic
   benzoate [cytosol] => benzoate [periplasm]

309. benzoate diffusion extracellular to periplasm
   benzoate [extracellular space] <=> benzoate [periplasm]

310. chenodeoxycholate diffusion extracellular to periplasm
   chenodeoxycholate [extracellular space] <=> chenodeoxycholate [periplasm]

311. Bile acid transport, chenodeoxycholate, periplasmatic
   chenodeoxycholate [periplasm] + H+ [periplasm] <=> chenodeoxycholate [cytosol] + H+ [cytosol]

312. calcium(2+) diffusion extracellular to periplasm, EC 3.6.3.8
   calcium(2+) [extracellular space] <=> calcium(2+) [periplasm]

313. Calcium transport via proton antiport, irreversible, periplasmatic
   calcium(2+) [periplasm] + H+ [cytosol] => calcium(2+) [cytosol] + H+ [periplasm]

314. S-carboxy ibuprofen glucuronide diffusion extracellular to periplasm
   S-carboxy ibuprofen glucuronide [extracellular space] <=> S-carboxy ibuprofen glucuronide [periplasm]

315. Glucuronate transport in via proton symport (in),S-carboxy ibuprofen glucuronide, periplasmatic
   S-carboxy ibuprofen glucuronide [periplasm] + H+ [periplasm] => S-carboxy ibuprofen glucuronide [cytosol] + H+ [cytosol]

316. beta-glucuronidase reaction product export,S-carboxy ibuprofen, periplasmatic
   S-carboxy ibuprofen [cytosol] => S-carboxy ibuprofen [periplasm]

317. S-carboxy ibuprofen diffusion extracellular to periplasm
   S-carboxy ibuprofen [extracellular space] <=> S-carboxy ibuprofen [periplasm]

318. Cob(I)alamin diffusion extracellular to periplasm
   Cob(I)alamin [extracellular space] <=> Cob(I)alamin [periplasm]

319. Cob(1)alamin transport via ABC system, periplasmatic, EC 3.6.3.33
   ATP [cytosol] + Cob(I)alamin [periplasm] + H2O [cytosol] => ADP [cytosol] + Cob(I)alamin [cytosol] + H+ [cytosol] + phosphate [cytosol]

320. Cobalamin secretion, periplasmatic
   Cob(I)alamin [cytosol] => Cob(I)alamin [periplasm]

321. Cob(II)alamin diffusion extracellular to periplasm
   Cob(II)alamin [extracellular space] <=> Cob(II)alamin [periplasm]

322. Cob(II)alamin transport via ABC system, periplasmatic
   ATP [cytosol] + Cob(II)alamin [periplasm] + H2O [cytosol] => ADP [cytosol] + Cob(II)alamin [cytosol] + H+ [cytosol] + phosphate [cytosol]

323. Carbamazepine Glucuronide diffusion extracellular to periplasm
   Carbamazepine Glucuronide [extracellular space] <=> Carbamazepine Glucuronide [periplasm]

324. Glucuronate transport in via proton symport Carbamazepine Glucuronide, periplasmatic
   Carbamazepine Glucuronide [periplasm] + H+ [periplasm] => Carbamazepine Glucuronide [cytosol] + H+ [cytosol]

325. beta-glucuronidase reaction product export Carbamazepine, periplasmatic
   Carbamazepine [cytosol] => Carbamazepine [periplasm]

326. Carbamazepine diffusion extracellular to periplasm
   Carbamazepine [extracellular space] <=> Carbamazepine [periplasm]

327. cadmium transport out via ABC system, periplasmatic
   ATP [cytosol] + Cadmium [cytosol] + H2O [cytosol] => ADP [cytosol] + Cadmium [periplasm] + H+ [cytosol] + phosphate [cytosol]

328. Cadmium diffusion extracellular to periplasm
   Cadmium [extracellular space] <=> Cadmium [periplasm]

329. CD6168 Glucuronide diffusion extracellular to periplasm
   CD6168 Glucuronide [extracellular space] <=> CD6168 Glucuronide [periplasm]

330. Glucuronate transport in via proton symport CD6168 Glucuronide, periplasmatic
   CD6168 Glucuronide [periplasm] + H+ [periplasm] => CD6168 Glucuronide [cytosol] + H+ [cytosol]

331. beta-glucuronidase reaction product export CD6168, periplasmatic
   CD6168 [cytosol] => CD6168 [periplasm]

332. CD6168 diffusion extracellular to periplasm
   CD6168 [extracellular space] <=> CD6168 [periplasm]

333. L-cysteinylglycine diffusion extracellular to periplasm
   L-cysteinylglycine [extracellular space] <=> L-cysteinylglycine [periplasm]

334. L-cysteinylglycine transport via ABC system, periplasmatic
   ATP [cytosol] + L-cysteinylglycine [periplasm] + H2O [cytosol] => ADP [cytosol] + L-cysteinylglycine [cytosol] + H+ [cytosol] + phosphate [cytosol]

335. Chloramphenicol 3-Glucuronide diffusion extracellular to periplasm
   Chloramphenicol 3-Glucuronide [extracellular space] <=> Chloramphenicol 3-Glucuronide [periplasm]

336. Glucuronate transport in via proton symport Chloramphenicol 3-Glucuronide, periplasmatic
   Chloramphenicol 3-Glucuronide [periplasm] + H+ [periplasm] => Chloramphenicol 3-Glucuronide [cytosol] + H+ [cytosol]

337. beta-glucuronidase reaction product export Chloramphenicol, periplasmatic
   Chloramphenicol [cytosol] => Chloramphenicol [periplasm]

338. Chloramphenicol diffusion extracellular to periplasm
   Chloramphenicol [extracellular space] <=> Chloramphenicol [periplasm]

339. Cholate diffusion extracellular to periplasm
   Cholate [extracellular space] <=> Cholate [periplasm]

340. Bile acid transport, cholate, periplasmatic
   Cholate [periplasm] + H+ [periplasm] <=> Cholate [cytosol] + H+ [cytosol]

341. Choline diffusion extracellular to periplasm
   Choline [extracellular space] <=> Choline [periplasm]

342. choline transport via proton symport, reversible, periplasmatic
   Choline [periplasm] + H+ [periplasm] <=> Choline [cytosol] + H+ [cytosol]

343. Citrate diffusion extracellular to periplasm
   Citrate [extracellular space] <=> Citrate [periplasm]

344. Citrate transport via succinate antiport, periplasmatic
   Citrate [periplasm] + Succinate [cytosol] <=> Citrate [cytosol] + Succinate [periplasm]

345. succinate transport via proton symport (2 H), periplasmatic
   2 H+ [periplasm] + Succinate [periplasm] => 2 H+ [cytosol] + Succinate [cytosol]

346. Succinate transport via diffusion, periplasmatic
   Succinate [cytosol] <=> Succinate [periplasm]

347. Succintate transport via proton symport (3 H), periplasmatic
   3 H+ [periplasm] + Succinate [periplasm] => 3 H+ [cytosol] + Succinate [cytosol]

348. Succinate diffusion extracellular to periplasm
   Succinate [extracellular space] <=> Succinate [periplasm]

349. iron (III) dicitrate transport via ABC system, periplasmatic
   ATP [cytosol] + 2 Citrate [periplasm] + Fe3+ [periplasm] + H2O [cytosol] => ADP [cytosol] + 2 Citrate [cytosol] + Fe3+ [cytosol] + H+ [cytosol] + phosphate [cytosol]

350. Carboxycelecoxib Glucuronide diffusion extracellular to periplasm
   Carboxycelecoxib Glucuronide [extracellular space] <=> Carboxycelecoxib Glucuronide [periplasm]

351. Glucuronate transport in via proton symport Carboxycelecoxib Glucuronide, periplasmatic
   Carboxycelecoxib Glucuronide [periplasm] + H+ [periplasm] => Carboxycelecoxib Glucuronide [cytosol] + H+ [cytosol]

352. beta-glucuronidase reaction product export Carboxycelecoxib, periplasmatic
   Carboxycelecoxib [cytosol] => Carboxycelecoxib [periplasm]

353. Carboxycelecoxib diffusion extracellular to periplasm
   Carboxycelecoxib [extracellular space] <=> Carboxycelecoxib [periplasm]

354. Celecoxib Glucuronide diffusion extracellular to periplasm
   Celecoxib Glucuronide [extracellular space] <=> Celecoxib Glucuronide [periplasm]

355. Glucuronate transport in via proton symport Celecoxib Glucuronide, periplasmatic
   Celecoxib Glucuronide [periplasm] + H+ [periplasm] => Celecoxib Glucuronide [cytosol] + H+ [cytosol]

356. beta-glucuronidase reaction product export Celecoxib, periplasmatic
   Celecoxib [cytosol] => Celecoxib [periplasm]

357. Celecoxib diffusion extracellular to periplasm
   Celecoxib [extracellular space] <=> Celecoxib [periplasm]

358. beta-glucuronidase reaction product export Clopidogrel Carboxylic Acid, periplasmatic
   Clopidogrel Carboxylic Acid [cytosol] => Clopidogrel Carboxylic Acid [periplasm]

359. Clopidogrel Carboxylic Acid diffusion extracellular to periplasm
   Clopidogrel Carboxylic Acid [extracellular space] <=> Clopidogrel Carboxylic Acid [periplasm]

360. Clopidogrel Acyl-Beta-D-Glucuronide diffusion extracellular to periplasm
   Clopidogrel Acyl-Beta-D-Glucuronide [extracellular space] <=> Clopidogrel Acyl-Beta-D-Glucuronide [periplasm]

361. Glucuronate transport in via proton symport Clopidogrel Acyl-Beta-D-Glucuronide, periplasmatic
   Clopidogrel Acyl-Beta-D-Glucuronide [periplasm] + H+ [periplasm] => Clopidogrel Acyl-Beta-D-Glucuronide [cytosol] + H+ [cytosol]

362. Chloride diffusion extracellular to periplasm
   Chloride [extracellular space] <=> Chloride [periplasm]

363. Major Facilitator(MFS) TCDB:2.A.1.14.6, periplasmatic
   Chloride [periplasm] <=> Chloride [cytosol]

364. carbon dioxide diffusion extracellular to periplasm
   CO2 [extracellular space] <=> CO2 [periplasm]

365. CO2 Transporter via Diffusion, periplasmatic
   CO2 [periplasm] <=> CO2 [cytosol]

366. Co2+ diffusion extracellular to periplasm
   Co2+ [extracellular space] <=> Co2+ [periplasm]

367. cobalt transport in/out via permease (no H+), periplasmatic
   Co2+ [cytosol] <=> Co2+ [periplasm]

368. L-Carnitine diffusion extracellular to periplasm
   L-Carnitine [extracellular space] <=> L-Carnitine [periplasm]

369. Carnitine/butyrobetaine antiporter, periplasmatic
   L-Carnitine [periplasm] + gamma-butyrobetaine [cytosol] <=> L-Carnitine [cytosol] + gamma-butyrobetaine [periplasm]

370. gamma-butyrobetaine diffusion extracellular to periplasm
   gamma-butyrobetaine [extracellular space] <=> gamma-butyrobetaine [periplasm]

371. beta-glucuronidase reaction product export cerivastatin-M1, periplasmatic
   cerivastatin-M1 [cytosol] => cerivastatin-M1 [periplasm]

372. cerivastatin-M1 diffusion extracellular to periplasm
   cerivastatin-M1 [extracellular space] <=> cerivastatin-M1 [periplasm]

373. beta-glucuronidase reaction product export cerivastatin-M23, periplasmatic
   cerivastatin-M23 [cytosol] => cerivastatin-M23 [periplasm]

374. cerivastatin-M23 diffusion extracellular to periplasm
   cerivastatin-M23 [extracellular space] <=> cerivastatin-M23 [periplasm]

375. cytosine diffusion extracellular to periplasm
   cytosine [extracellular space] <=> cytosine [periplasm]

376. cytosine transport in via proton symport, periplasmatic
   cytosine [periplasm] + H+ [periplasm] => cytosine [cytosol] + H+ [cytosol]

377. crotonobetaine diffusion extracellular to periplasm
   crotonobetaine [extracellular space] <=> crotonobetaine [periplasm]

378. Crotonobetaine transport, periplasmatic
   crotonobetaine [cytosol] => crotonobetaine [periplasm]

379. Cu2+ diffusion extracellular to periplasm
   Cu2+ [extracellular space] <=> Cu2+ [periplasm]

380. Copper transport via ABC system, periplasmatic
   ATP [cytosol] + Cu2+ [periplasm] + H2O [cytosol] => ADP [cytosol] + Cu2+ [cytosol] + H+ [cytosol] + phosphate [cytosol]

381. Copper export via ATPase, periplasmatic
   ATP [cytosol] + Cu2+ [cytosol] + H2O [cytosol] => ADP [cytosol] + Cu2+ [periplasm] + H+ [cytosol] + phosphate [cytosol]

382. cerivastatin-M1-glucuronide diffusion extracellular to periplasm
   cerivastatin-M1-glucuronide [extracellular space] <=> cerivastatin-M1-glucuronide [periplasm]

383. Glucuronate transport in via proton symport cerivastatin-M1-glucuronide, periplasmatic
   cerivastatin-M1-glucuronide [periplasm] + H+ [periplasm] => cerivastatin-M1-glucuronide [cytosol] + H+ [cytosol]

384. cerivastatin-M23-glucuronide diffusion extracellular to periplasm
   cerivastatin-M23-glucuronide [extracellular space] <=> cerivastatin-M23-glucuronide [periplasm]

385. Glucuronate transport in via proton symport cerivastatin-M23-glucuronide, periplasmatic
   cerivastatin-M23-glucuronide [periplasm] + H+ [periplasm] => cerivastatin-M23-glucuronide [cytosol] + H+ [cytosol]

386. Cyanate diffusion extracellular to periplasm
   Cyanate [extracellular space] <=> Cyanate [periplasm]

387. Cyanate transport via proton symport, periplasmatic
   Cyanate [periplasm] + H+ [periplasm] => Cyanate [cytosol] + H+ [cytosol]

388. Cytidine diffusion extracellular to periplasm
   Cytidine [extracellular space] <=> Cytidine [periplasm]

389. cytidine transport in via proton symport, periplasmatic
   Cytidine [periplasm] + H+ [periplasm] => Cytidine [cytosol] + H+ [cytosol]

390. Cytidine Transport in via Sodium Symport, periplasmatic
   Cytidine [periplasm] + Sodium [periplasm] => Cytidine [cytosol] + Sodium [cytosol]

391. Clonazepam diffusion extracellular to periplasm
   Clonazepam [extracellular space] <=> Clonazepam [periplasm]

392. Deaminated Amiodarone Glucuronide (M14) diffusion extracellular to periplasm
   Deaminated Amiodarone Glucuronide (M14) [extracellular space] <=> Deaminated Amiodarone Glucuronide (M14) [periplasm]

393. Glucuronate transport in via proton symport Deaminated Amiodarone Glucuronide (M14), periplasmatic
   Deaminated Amiodarone Glucuronide (M14) [periplasm] + H+ [periplasm] => Deaminated Amiodarone Glucuronide (M14) [cytosol] + H+ [cytosol]

394. beta-glucuronidase reaction product export Deaminated Amiodarone (M5), periplasmatic
   Deaminated Amiodarone (M5) [cytosol] => Deaminated Amiodarone (M5) [periplasm]

395. Deaminated Amiodarone (M5) diffusion extracellular to periplasm
   Deaminated Amiodarone (M5) [extracellular space] <=> Deaminated Amiodarone (M5) [periplasm]

396. 2-deoxyadenosine diffusion extracellular to periplasm
   2-deoxyadenosine [extracellular space] <=> 2-deoxyadenosine [periplasm]

397. deoxyadenosine transport in via proton symport reversible, periplasmatic
   2-deoxyadenosine [periplasm] + H+ [periplasm] <=> 2-deoxyadenosine [cytosol] + H+ [cytosol]

398. Diclofenac Acyl Glucuronide diffusion extracellular to periplasm
   Diclofenac Acyl Glucuronide [extracellular space] <=> Diclofenac Acyl Glucuronide [periplasm]

399. Glucuronate transport in via proton symport Diclofenac Acyl Glucuronide, periplasmatic
   Diclofenac Acyl Glucuronide [periplasm] + H+ [periplasm] => Diclofenac Acyl Glucuronide [cytosol] + H+ [cytosol]

400. beta-glucuronidase reaction product export Diclofenac, periplasmatic
   Diclofenac [cytosol] => Diclofenac [periplasm]

401. Diclofenac diffusion extracellular to periplasm
   Diclofenac [extracellular space] <=> Diclofenac [periplasm]

402. deoxycholic acid diffusion extracellular to periplasm
   deoxycholic acid [extracellular space] <=> deoxycholic acid [periplasm]

403. Deoxycytidine diffusion extracellular to periplasm
   Deoxycytidine [extracellular space] <=> Deoxycytidine [periplasm]

404. deoxycytidine transport in via proton symport reversible, periplasmatic
   Deoxycytidine [periplasm] + H+ [periplasm] <=> Deoxycytidine [cytosol] + H+ [cytosol]

405. Di-N-Desethylamiodarone Glucuronide Conjugate (DDEA_Glc)  diffusion extracellular to periplasm
   Di-N-Desethylamiodarone Glucuronide Conjugate (DDEA_Glc) [extracellular space] <=> Di-N-Desethylamiodarone Glucuronide Conjugate (DDEA_Glc) [periplasm]

406. Glucuronate transport in via proton symport Di-N-Desethylamiodarone Glucuronide Conjugate (DDEA_Glc), periplasmatic
   Di-N-Desethylamiodarone Glucuronide Conjugate (DDEA_Glc) [periplasm] + H+ [periplasm] => Di-N-Desethylamiodarone Glucuronide Conjugate (DDEA_Glc) [cytosol] + H+ [cytosol]

407. beta-glucuronidase reaction product export Di-N-Desethylamiodarone (DDEA), periplasmatic
   Di-N-Desethylamiodarone (DDEA) [cytosol] => Di-N-Desethylamiodarone (DDEA) [periplasm]

408. Di-N-Desethylamiodarone (DDEA)  diffusion extracellular to periplasm
   Di-N-Desethylamiodarone (DDEA) [extracellular space] <=> Di-N-Desethylamiodarone (DDEA) [periplasm]

409. Desmethylastemozole Glucuronide diffusion extracellular to periplasm
   Desmethylastemozole Glucuronide [extracellular space] <=> Desmethylastemozole Glucuronide [periplasm]

410. Glucuronate transport in via proton symport Desmethylastemozole Glucuronide, periplasmatic
   Desmethylastemozole Glucuronide [periplasm] + H+ [periplasm] => Desmethylastemozole Glucuronide [cytosol] + H+ [cytosol]

411. beta-glucuronidase reaction product export Desmethylastemizole, periplasmatic
   Desmethylastemizole [cytosol] => Desmethylastemizole [periplasm]

412. Desmethylastemizole diffusion extracellular to periplasm
   Desmethylastemizole [extracellular space] <=> Desmethylastemizole [periplasm]

413. Gemcitabine diffusion extracellular to periplasm
   Gemcitabine [extracellular space] <=> Gemcitabine [periplasm]

414. Cytidine Deaminase (Gemcitabine), periplasmatic
   Gemcitabine + H2O + H+ => 2,2-Difluorodeoxyuridine + Ammonium  (periplasm)

415. 2,2-Difluorodeoxyuridine diffusion extracellular to periplasm
   2,2-Difluorodeoxyuridine [extracellular space] <=> 2,2-Difluorodeoxyuridine [periplasm]

416. glycochenodeoxycholate diffusion extracellular to periplasm
   glycochenodeoxycholate [extracellular space] <=> glycochenodeoxycholate [periplasm]

417. Deoxyguanosine diffusion extracellular to periplasm
   Deoxyguanosine [extracellular space] <=> Deoxyguanosine [periplasm]

418. deoxyguanosine transport in via proton symport, periplasmatic
   Deoxyguanosine [periplasm] + H+ [periplasm] => Deoxyguanosine [cytosol] + H+ [cytosol]

419. 2,3-dihydroxicinnamic acid diffusion extracellular to periplasm
   2,3-dihydroxicinnamic acid [extracellular space] <=> 2,3-dihydroxicinnamic acid [periplasm]

420. 2,3-dihydroxicinnamic acid transport in via proton symport reversible, periplasmatic
   2,3-dihydroxicinnamic acid [periplasm] + H+ [periplasm] <=> 2,3-dihydroxicinnamic acid [cytosol] + H+ [cytosol]

421. 3-(2,3-Dihydroxyphenyl)propanoate diffusion extracellular to periplasm
   3-(2,3-Dihydroxyphenyl)propanoate [extracellular space] <=> 3-(2,3-Dihydroxyphenyl)propanoate [periplasm]

422. 3-(2,3-Dihydroxyphenyl)propanoate transport in via proton symport reversible, periplasmatic
   3-(2,3-Dihydroxyphenyl)propanoate [periplasm] + H+ [periplasm] <=> 3-(2,3-Dihydroxyphenyl)propanoate [cytosol] + H+ [cytosol]

423. Digoxin 16-Glucuronide diffusion extracellular to periplasm
   Digoxin 16-Glucuronide [extracellular space] <=> Digoxin 16-Glucuronide [periplasm]

424. Glucuronate transport in via proton symport Digoxin 16-Glucuronide, periplasmatic
   Digoxin 16-Glucuronide [periplasm] + H+ [periplasm] => Digoxin 16-Glucuronide [cytosol] + H+ [cytosol]

425. beta-glucuronidase reaction product export Digoxin, periplasmatic
   Digoxin [cytosol] => Digoxin [periplasm]

426. Digoxin diffusion extracellular to periplasm
   Digoxin [extracellular space] <=> Digoxin [periplasm]

427. Deoxyinosine diffusion extracellular to periplasm
   Deoxyinosine [extracellular space] <=> Deoxyinosine [periplasm]

428. deoxyinosine transport in via proton symport, periplasmatic
   Deoxyinosine [periplasm] + H+ [periplasm] => Deoxyinosine [cytosol] + H+ [cytosol]

429. Deleobuvir Glucuronide diffusion extracellular to periplasm
   Deleobuvir Glucuronide [extracellular space] <=> Deleobuvir Glucuronide [periplasm]

430. Glucuronate transport in via proton symport Deleobuvir Glucuronide, periplasmatic
   Deleobuvir Glucuronide [periplasm] + H+ [periplasm] => Deleobuvir Glucuronide [cytosol] + H+ [cytosol]

431. beta-glucuronidase reaction product export Deleobuvir, periplasmatic
   Deleobuvir [cytosol] => Deleobuvir [periplasm]

432. Deleobuvir diffusion extracellular to periplasm
   Deleobuvir [extracellular space] <=> Deleobuvir [periplasm]

433. Dimethylamine diffusion extracellular to periplasm
   Dimethylamine [extracellular space] <=> Dimethylamine [periplasm]

434. Dimethylamine transport via proton symport, reversible, periplasmatic
   Dimethylamine [periplasm] + H+ [periplasm] <=> Dimethylamine [cytosol] + H+ [cytosol]

435. Dimethyl sulfoxide diffusion extracellular to periplasm
   Dimethyl sulfoxide [extracellular space] <=> Dimethyl sulfoxide [periplasm]

436. Dimethyl sulfide diffusion extracellular to periplasm
   Dimethyl sulfide [extracellular space] <=> Dimethyl sulfide [periplasm]

437. beta-glucuronidase reaction product export 5-O-Desmethyl Donepezil, periplasmatic
   5-O-Desmethyl Donepezil [cytosol] => 5-O-Desmethyl Donepezil [periplasm]

438. 5-O-Desmethyl Donepezil diffusion extracellular to periplasm
   5-O-Desmethyl Donepezil [extracellular space] <=> 5-O-Desmethyl Donepezil [periplasm]

439. beta-glucuronidase reaction product export 6-O-Desmethyldonepezil, periplasmatic
   6-O-Desmethyldonepezil [cytosol] => 6-O-Desmethyldonepezil [periplasm]

440. 6-O-Desmethyldonepezil diffusion extracellular to periplasm
   6-O-Desmethyldonepezil [extracellular space] <=> 6-O-Desmethyldonepezil [periplasm]

441. Donepezil Metabolite M11 diffusion extracellular to periplasm
   Donepezil Metabolite M11 [extracellular space] <=> Donepezil Metabolite M11 [periplasm]

442. Glucuronate transport in via proton symport Donepezil Metabolite M11, periplasmatic
   Donepezil Metabolite M11 [periplasm] + H+ [periplasm] => Donepezil Metabolite M11 [cytosol] + H+ [cytosol]

443. Donepezil Metabolite M12 diffusion extracellular to periplasm
   Donepezil Metabolite M12 [extracellular space] <=> Donepezil Metabolite M12 [periplasm]

444. Glucuronate transport in via proton symport Donepezil Metabolite M12, periplasmatic
   Donepezil Metabolite M12 [periplasm] + H+ [periplasm] => Donepezil Metabolite M12 [cytosol] + H+ [cytosol]

445. Donepezil Metabolite M13 diffusion extracellular to periplasm
   Donepezil Metabolite M13 [extracellular space] <=> Donepezil Metabolite M13 [periplasm]

446. Glucuronate transport in via proton symport Donepezil Metabolite M13, periplasmatic
   Donepezil Metabolite M13 [periplasm] + H+ [periplasm] => Donepezil Metabolite M13 [cytosol] + H+ [cytosol]

447. Donepezil Metabolite M14 diffusion extracellular to periplasm
   Donepezil Metabolite M14 [extracellular space] <=> Donepezil Metabolite M14 [periplasm]

448. Glucuronate transport in via proton symport Donepezil Metabolite M14, periplasmatic
   Donepezil Metabolite M14 [periplasm] + H+ [periplasm] => Donepezil Metabolite M14 [cytosol] + H+ [cytosol]

449. beta-glucuronidase reaction product export Donepezil Metabolite M9, periplasmatic
   Donepezil Metabolite M9 [cytosol] => Donepezil Metabolite M9 [periplasm]

450. Donepezil Metabolite M9 diffusion extracellular to periplasm
   Donepezil Metabolite M9 [extracellular space] <=> Donepezil Metabolite M9 [periplasm]

451. Etravarine Dihydroxylated Glucuronide diffusion extracellular to periplasm
   Etravarine Dihydroxylated Glucuronide [extracellular space] <=> Etravarine Dihydroxylated Glucuronide [periplasm]

452. Glucuronate transport in via proton symport Etravarine Dihydroxylated Glucuronide, periplasmatic
   Etravarine Dihydroxylated Glucuronide [periplasm] + H+ [periplasm] => Etravarine Dihydroxylated Glucuronide [cytosol] + H+ [cytosol]

453. beta-glucuronidase reaction product export Etravarine Dihydroxylated (M4  M5  M6), periplasmatic
   Etravarine Dihydroxylated (M4, M5, M6) [cytosol] => Etravarine Dihydroxylated (M4, M5, M6) [periplasm]

454. Etravarine Dihydroxylated (M4, M5, M6) diffusion extracellular to periplasm
   Etravarine Dihydroxylated (M4, M5, M6) [extracellular space] <=> Etravarine Dihydroxylated (M4, M5, M6) [periplasm]